CP026386 (sDiegoMart/coralme): Valine, leucine, and isoleucine metabolism
Organism: an organism or community that the file does not name
17 reactions and 13 genes.
The model file names no subsystems; reactions are grouped by the subsystem or pathway that their identifiers have in BiGG, VMH, KEGG or MetaCyc, so a group may be only a fragment of its pathway.

- H2O + (S)-3-Hydroxyisobutyryl-CoA => H+ + Coenzyme A + 3-Hydroxy-2-methylpropanoate in the cytosol. 3-hydroxyisobutyryl-CoA hydrolase (EC 3.1.2.4), no gene assigned. MetaNetX MNXR137943.
- H+ + 2 Pyruvate => CO2 + (S)-2-Acetolactate in the cytosol. Acetolactate synthase (EC 2.2.1.6), encoded by G_PA14_09820 or (G_PA14_62150 and G_PA14_62160). Rhea 25249, 25250; KEGG R00226; MetaNetX MNXR95271.
- Nicotinamide adenine dinucleotide phosphate + (R)-2,3-Dihydroxy-3-methylbutanoate <=> H+ + Nicotinamide adenine dinucleotide phosphate - reduced + (S)-2-Acetolactate in the cytosol. Ketol-acid reductoisomerase (2,3-dihydroxy-3-methylbutanoate) (EC 1.1.1.383, 1.1.1.86), encoded by G_PA14_62130. Rhea 22068, 22069; KEGG R04439; MetaNetX MNXR97523.
- O2 + 2 Isobutyryl-CoA => 2 H2O + 2 2-Methylprop-2-enoyl-CoA in the cytosol. Acyl CoA dehydrogenase  isobutyryl CoA (EC 1.3.99.2), encoded by G_PA14_31540. MetaNetX MNXR95362.
- (R)-2,3-Dihydroxy-3-methylbutanoate => H2O + 3-Methyl-2-oxobutanoate in the cytosol. Dihydroxy-acid dehydratase (2,3-dihydroxy-3-methylbutanoate) (EC 4.2.1.9), encoded by G_PA14_04630. Rhea 24809, 24810; KEGG R04441; MetaNetX MNXR97358.
- H2O + 3-Methyl-2-oxobutanoate + Acetyl-CoA => H+ + Coenzyme A + 3-Carboxy-3-hydroxy-4-methylpentanoate in the cytosol. 2-isopropylmalate synthase (EC 2.3.3.13), encoded by G_PA14_15030. Rhea 21524, 21525; KEGG R01213; MetaNetX MNXR100879.
- H2O + 2-Isopropylmaleate <=> 3-Carboxy-3-hydroxy-4-methylpentanoate in the cytosol. 2-isopropylmalate hydratase (EC 4.2.1.33, 4.2.1.35), encoded by G_PA14_23750 and G_PA14_23760. Rhea 16293, 16294; KEGG R03968; MetaNetX MNXR100826.
- 2-Oxoglutarate + L-Valine <=> L-Glutamate + 3-Methyl-2-oxobutanoate in the cytosol. Valine transaminase (EC 2.6.1.42, 2.6.1.6), encoded by G_PA14_66260. Rhea 24813, 24814; KEGG R01214; MetaNetX MNXR96230.
- 2-Oxoglutarate + L-Isoleucine <=> L-Glutamate + (S)-3-Methyl-2-oxopentanoate in the cytosol. Isoleucine transaminase (EC 2.6.1.42), encoded by G_PA14_66260. Rhea 24801, 24802; KEGG R02199; MetaNetX MNXR96228.
- L-Glutamate + 4-Methyl-2-oxopentanoate => 2-Oxoglutarate + L-Leucine in the cytosol. Leucine transaminase (irreversible) (EC 2.6.1.42, 2.6.1.6, 2.6.1.67), encoded by G_PA14_66260. Rhea 18321, 18322; KEGG R01090; MetaNetX MNXR96229.
- Nicotinamide adenine dinucleotide + 3-Carboxy-2-hydroxy-4-methylpentanoate => H+ + Nicotinamide adenine dinucleotide - reduced + 3-Carboxy-4-methyl-2-oxopentanoate in the cytosol. 3-isopropylmalate dehydrogenase (EC 1.1.1.85), encoded by G_PA14_23790. Rhea 10892, 10893; KEGG R04426; MetaNetX MNXR100878.
- H+ + 3-Carboxy-4-methyl-2-oxopentanoate => CO2 + 4-Methyl-2-oxopentanoate in the cytosol. 2-Oxo-4-methyl-3-carboxypentanoate decarboxylation (EC 1.1.1.85), encoded by G_PA_s0001. Rhea 25078, 25079; KEGG R01652; MetaNetX MNXR102180.
- 3-Carboxy-2-hydroxy-4-methylpentanoate <=> H2O + 2-Isopropylmaleate in the cytosol. 3-isopropylmalate dehydratase (EC 4.2.1.33, 4.2.1.35), encoded by G_PA14_23750 and G_PA14_23760. Rhea 10676, 10677; KEGG R04001; MetaNetX MNXR100827.
- L-Threonine => Ammonium + 2-Oxobutanoate in the cytosol. L-threonine deaminase (EC 4.3.1.19), encoded by G_PA14_04320 or G_PA14_04320. Rhea 22108, 22109; KEGG R00996; MetaNetX MNXR104714.
- H+ + Pyruvate + 2-Oxobutanoate => CO2 + (S)-2-Aceto-2-hydroxybutanoate in the cytosol. 2-aceto-2-hydroxybutanoate synthase (EC 2.2.1.6), encoded by G_PA14_09820 or (G_PA14_62150 and G_PA14_62160). Rhea 27654, 27655; KEGG R08648; MetaNetX MNXR95260.
- H+ + Nicotinamide adenine dinucleotide phosphate - reduced + (S)-2-Aceto-2-hydroxybutanoate <=> Nicotinamide adenine dinucleotide phosphate + (R)-2,3-Dihydroxy-3-methylpentanoate in the cytosol. Ketol-acid reductoisomerase (2-Acetolactate) (EC 1.1.1.86), encoded by G_PA14_62130. Rhea 13493, 13494; MetaNetX MNXR100902.
- (R)-2,3-Dihydroxy-3-methylpentanoate => H2O + (S)-3-Methyl-2-oxopentanoate in the cytosol. Dihydroxy-acid dehydratase (2,3-dihydroxy-3-methylpentanoate) (EC 4.2.1.9, 4.2.1.96), encoded by G_PA14_04630. Rhea 27694, 27695; KEGG R05070; MetaNetX MNXR97359.

Genes: G_PA14_09820, G_PA14_62150, G_PA14_62160, G_PA14_31540, G_PA14_04630, G_PA14_66260, G_PA14_23790, G_PA14_23750, G_PA14_23760, G_PA14_15030, G_PA14_62130, G_PA_s0001, G_PA14_04320